Rectum.out.p_ctg.gfa.seq.fa.len.linear.fa.bin.1402 (ParkinsonLab/ChickenGIT_modeling): sucrose degradation III (sucrose invertase)
Organism: an organism or community that the file does not name
4 reactions and 1 gene.

1. D-glucose-6-phosphate aldose-ketose-isomerase, EC 5.3.1.9
   D-glucose-6-phosphate ⇌ D-fructose-6-phosphate  (cytosol)
   Genes: Rectum_out_p_ctg_gfa_seq_fa_len_linear_f_300464_301672
   KEGG R00771; MetaNetX MNXR106678

2. beta-D-Glucose 6-phosphate ketol-isomerase, EC 5.3.1.9
   beta-D-Glucose 6-phosphate ⇌ D-fructose-6-phosphate  (cytosol)
   Genes: Rectum_out_p_ctg_gfa_seq_fa_len_linear_f_300464_301672

3. alpha-D-Glucose 6-phosphate ketol-isomerase, EC 5.3.1.9
   D-glucose-6-phosphate ⇌ beta-D-Glucose 6-phosphate  (cytosol)
   Genes: Rectum_out_p_ctg_gfa_seq_fa_len_linear_f_300464_301672

4. alpha-D-Glucose 6-phosphate ketol-isomerase, EC 5.3.1.9
   6-O-phosphonato-alpha-D-glucopyranose ⇌ 6-O-phosphonato-beta-D-fructofuranose  (cytosol)
   Genes: Rectum_out_p_ctg_gfa_seq_fa_len_linear_f_300464_301672